Organism: Escherichia coli K-12 MG1655
Source: ECMDB

## Proteins
1-acyl-sn-glycerol-3-phosphate acyltransferase (plsC, b3018, P26647); Acyl carrier protein (acpP, b1094, P0A6A8); CDP-diacylglycerol--glycerol-3-phosphate 3-phosphatidyltransferase (pgsA, b1912, P0ABF8); CDP-diacylglycerol--serine O-phosphatidyltransferase (pssA, b2585, P23830); Cardiolipin synthase (cls, b1249, P0A6H8); Cardiolipin synthase C (clsC, b1046, P75919); Glycerol-3-phosphate acyltransferase (plsB, b4041, P0A7A7); Glycerol-3-phosphate dehydrogenase [NAD(P)+] (gpsA, b3608, P0A6S7); Phosphatidate cytidylyltransferase (cdsA, b0175, P0ABG1); Phosphatidylglycerophosphatase A (pgpA, b0418, P18200); Phosphatidylglycerophosphatase B (pgpB, b1278, P0A924); Phosphatidylserine decarboxylase proenzyme (psd, b4160, P0A8K1); Putative cardiolipin synthase ybhO (ybhO, b0789, P0AA84)

## Metabolites
CDP-DG(19:1(9Z)/18:1(9Z)); CL(14:0/16:0/14:0/16:0); CL(16:0/14:0/14:0/18:1(9Z)); Carbon dioxide; Coenzyme A; Cytidine monophosphate; Cytidine triphosphate; DG(19:1(9Z)/18:1(9Z)/0:0); Dihydroxyacetone phosphate; Ethanolamine; Glycerol; Glycerol 3-phosphate; Hydrogen ion; L-Serine; LPA(18:1(9Z)/0:0); NADP; NADPH; Octadecenoyl-CoA (N-C18:1CoA); PE(14:0/18:1(9Z)); PG(14:0/16:0); PGP(14:0/14:0); PGP(18:1(9Z)/18:1(9Z)); PS(14:0/18:1(9Z)); PS(19:iso/18:1(9Z)); Phosphate; Pyrophosphate; Stearoyl-CoA; Water

## Reactions of these enzymes among the pathway's metabolites
1. Dihydroxyacetone phosphate + Hydrogen Ion + NADPH => NADP + Glycerol 3-phosphate; enzyme: Glycerol-3-phosphate dehydrogenase [NAD(P)+] (gpsA)
2. DG(19:1(9Z)/18:1(9Z)/0:0) + Hydrogen Ion + Cytidine triphosphate => Pyrophosphate + CDP-DG(19:1(9Z)/18:1(9Z)); enzyme: Phosphatidate cytidylyltransferase (cdsA)
3. CDP-DG(19:1(9Z)/18:1(9Z)) + Glycerol 3-phosphate => Hydrogen Ion + Cytidine monophosphate + PGP(18:1(9Z)/18:1(9Z)); enzyme: CDP-diacylglycerol--glycerol-3-phosphate 3-phosphatidyltransferase (pgsA)
4. CDP-DG(19:1(9Z)/18:1(9Z)) + Glycerol 3-phosphate => PGP(14:0/14:0) + Cytidine monophosphate + Hydrogen Ion; enzyme: CDP-diacylglycerol--glycerol-3-phosphate 3-phosphatidyltransferase (pgsA)
5. PGP(14:0/14:0) + Water => Phosphate + PG(14:0/16:0); enzyme: Phosphatidylglycerophosphatase A (pgpA), Phosphatidylglycerophosphatase B (pgpB)
6. PG(14:0/16:0) => CL(14:0/16:0/14:0/16:0) + Glycerol; enzyme: Cardiolipin synthase (cls), Putative cardiolipin synthase ybhO (ybhO)
7. PS(14:0/18:1(9Z)) + Hydrogen Ion => PE(14:0/18:1(9Z)) + Carbon dioxide; enzyme: Phosphatidylserine decarboxylase proenzyme (psd)
8. PG(14:0/16:0) + PE(14:0/18:1(9Z)) => Ethanolamine + CL(16:0/14:0/14:0/18:1(9Z)); enzyme: Cardiolipin synthase C (clsC)

Pathway: phospholipid biosynthesis CL(16:0/14:0/14:0/18:1(9Z)) (PW001207)